Reactions with no subsystem in Komagataella phaffii GS115 (part 24 of 129)
Subsystem of modelPP_Glucoseoxidase (edkerk/pcSecYeastSpecies), a genome-scale metabolic model of Komagataella phaffii GS115. It holds 18094 reactions and 849 genes.

4001. PAS chr1-1 0172 DSB cycle accumulation sec pdi1p ero1p complex (PAS_chr1-1_0172_cycle_accumulation_sec_pdi1p_ero1p_complex)
   20 Oxygen + 40 Reduced glutathione + PAS_chr1-1_0172_DSB_misf => 20 H2O2 + 20 Oxidized glutathione + PAS_chr1-1_0172_DSB_misf2  (endoplasmic reticulum)

4002. PAS chr1-1 0172 DSB cycle accumulation sec acc kar2p complex (PAS_chr1-1_0172_cycle_accumulation_sec_acc_Kar2p_complex)
   30 ATP + 30 H2O + PAS_chr1-1_0172_DSB_misf2 => 30 ADP + 30 Phosphate + 30 H+ + PAS_chr1-1_0172_DSB_misfolding_acc  (endoplasmic reticulum)

4003. PAS_chr1-1_0172_DSB_s_COPII_normal_ERGL1A_sec_Sec12p_Sar1p_Sec23p_Sec24p_Erv29p_Bet1p_Bos1p_complex Pre budding complex forming for soluble proteins (PAS_chr1-1_0172_COPII_normal_ERGL1A_sec_Sec12p_Sar1p_Sec23p_Sec24p_Erv29p_Bet1p_Bos1p_complex)
   H2O + GTP + PAS_chr1-1_0172_DSB => Phosphate + H+ + GDP + PAS_chr1-1_0172_DSB_COP_coated  (endoplasmic reticulum)

4004. PAS_chr1-1_0172_DSB_s_COPII_normal_ERGL1A_sec_Sec12p_Sar1p_Shl23p_Lst1p_Erv29p_Bet1p_Bos1p_complex Pre budding complex forming for soluble proteins (PAS_chr1-1_0172_COPII_normal_ERGL1A_sec_Sec12p_Sar1p_Shl23p_Lst1p_Erv29p_Bet1p_Bos1p_complex)
   H2O + GTP + PAS_chr1-1_0172_DSB => Phosphate + H+ + GDP + PAS_chr1-1_0172_DSB_COP_coated  (endoplasmic reticulum)

4005. PDI_reoxidation_ERO1
   Oxygen + PDI => H2O2 + PDI-ox  (endoplasmic reticulum)

4006. PDI_reoxidation_GSSG
   2 Reduced glutathione + PDI-ox => Oxidized glutathione + PDI  (endoplasmic reticulum)

4007. PAS_chr1-1_0447_DSB_PDI_II_PDI1_ERV2_Ero1p_complex Formation of folding complex with Kar2ATP and disulfide bond formation (PAS_chr1-1_0447_DSB_PDI_II_sec_PDI1_ERV2_Ero1p_complex)
   PDI-ox + PAS_chr1-1_0447_Kar2ATPcplx => PDI + PAS_chr1-1_0447_DSB  (endoplasmic reticulum)

4008. PAS_chr1-1_0447_DSB_OG_EROG_Pmt2p_Pmt5p_Pmt1p_Pmt6p_Pmt4p_complex ER O-glycosylation (PAS_chr1-1_0447_OG_EROG_sec_Pmt2p_Pmt5p_Pmt1p_Pmt6p_Pmt4p_complex)
   2 Dolichyl phosphate D-mannose + PAS_chr1-1_0447_DSB => 2 Dolichyl phosphate + PAS_chr1-1_0447_DSB_OG_M1  (endoplasmic reticulum)

4009. PAS_chr2-1_0103_DSB_PDI_II_PDI1_ERV2_Ero1p_complex Formation of folding complex with Kar2ATP and disulfide bond formation (PAS_chr2-1_0103_DSB_PDI_II_sec_PDI1_ERV2_Ero1p_complex)
   4 PDI-ox + PAS_chr2-1_0103_Kar2ATPcplx => 4 PDI + PAS_chr2-1_0103_DSB  (endoplasmic reticulum)

4010. PAS_chr2-1_0753_DSB_PDI_II_PDI1_ERV2_Ero1p_complex Formation of folding complex with Kar2ATP and disulfide bond formation (PAS_chr2-1_0753_DSB_PDI_II_sec_PDI1_ERV2_Ero1p_complex)
   PDI-ox + PAS_chr2-1_0753_Kar2ATPcplx => PDI + PAS_chr2-1_0753_DSB  (endoplasmic reticulum)

4011. PAS_chr2-1_0753_DSB_ERNG_NG_OSTC_complex ER N-glycosylation (PAS_chr2-1_0753_ERNG_NG_sec_OSTC_complex)
   2 (Glc)3(GlcNAc)2(Man)9(PP-Dol)1 + PAS_chr2-1_0753_DSB => 2 Dolichyl phosphate + PAS_chr2-1_0753_DSB_G3M9  (endoplasmic reticulum)

4012. PAS_chr2-1_0753_DSB_ERNG_FLI_NG_Cwh41p_complex ER Glycan trimming I (PAS_chr2-1_0753_ERNG_FLI_NG_sec_Cwh41p_complex)
   2 H2O + PAS_chr2-1_0753_DSB_G3M9 => 2 D-Glucose + PAS_chr2-1_0753_DSB_G2M9  (endoplasmic reticulum)

4013. PAS_chr2-1_0753_DSB_ERNG_FLII_NG_Rot2p_complex ER Glycan trimming II (PAS_chr2-1_0753_ERNG_FLII_NG_sec_Rot2p_complex)
   2 H2O + PAS_chr2-1_0753_DSB_G2M9 => 2 D-Glucose + PAS_chr2-1_0753_DSB_G1M9  (endoplasmic reticulum)

4014. PAS_chr2-1_0753_DSB_ERNG_FLIII_NG_Rot2p_complex ER Glycan trimming III (PAS_chr2-1_0753_ERNG_FLIII_NG_sec_Rot2p_complex)
   2 H2O + PAS_chr2-1_0753_DSB_G1M9 => 2 D-Glucose + PAS_chr2-1_0753_DSB_M9  (endoplasmic reticulum)

4015. PAS_chr2-1_0753_DSB_ERNG_FLIV_NG_Mns1p_complex ER demanosylation I (PAS_chr2-1_0753_ERNG_FLIV_NG_sec_Mns1p_complex)
   2 H2O + PAS_chr2-1_0753_DSB_M9 => 2 D-Mannose + PAS_chr2-1_0753_DSB_M8  (endoplasmic reticulum)

4016. PAS_chr2-1_0753_DSB_M8_COPII_TransM_ERGL1B_sec_Sec12p_Sar1p_Sec23p_Sec24p_Bet1p_Bos1p_complex Pre budding complex forming for soluble proteins (PAS_chr2-1_0753_COPII_TransM_ERGL1B_sec_Sec12p_Sar1p_Sec23p_Sec24p_Bet1p_Bos1p_complex)
   H2O + GTP + PAS_chr2-1_0753_DSB_M8 => Phosphate + H+ + GDP + PAS_chr2-1_0753_DSB_M8_COP_coated  (endoplasmic reticulum)

4017. PAS_chr2-1_0753_DSB_M8_COPII_TransM_ERGL1B_sec_Sec12p_Sar1p_Shl23p_Lst1p_Bet1p_Bos1p_complex Pre budding complex forming for soluble proteins (PAS_chr2-1_0753_COPII_TransM_ERGL1B_sec_Sec12p_Sar1p_Shl23p_Lst1p_Bet1p_Bos1p_complex)
   H2O + GTP + PAS_chr2-1_0753_DSB_M8 => Phosphate + H+ + GDP + PAS_chr2-1_0753_DSB_M8_COP_coated  (endoplasmic reticulum)

4018. PAS chr2-1 0753 DSB M9 ERAD misfold sec Kar2p complex (PAS_chr2-1_0753_misfold_ERAD_sec_Kar2p_complex)
   13 ATP + 13 H2O + PAS_chr2-1_0753_DSB_M9 => 13 ADP + 13 Phosphate + 13 H+ + PAS_chr2-1_0753_DSB_M9_misf  (endoplasmic reticulum)

4019. PAS chr2-1 0753 DSB M9 ERAD2A sec Pdi1p complex (PAS_chr2-1_0753_ERAD2A_sec_Pdi1p_complex)
   2 Reduced glutathione + PAS_chr2-1_0753_DSB_M9_misf => 2 H+ + Oxidized glutathione + PAS_chr2-1_0753_DSB_M9_misf_G1  (endoplasmic reticulum)

4020. PAS_chr2-1_0753_DSB_M9_ER demanosylation_s_ERAD3A_sec_Mns1p_complex (PAS_chr2-1_0753_ERAD3A_sec_Mns1p_complex)
   2 H2O + PAS_chr2-1_0753_DSB_M9_misf_G1 => 2 D-Mannose + PAS_chr2-1_0753_DSB_M9_misf_G2  (endoplasmic reticulum)

4021. PAS_chr2-1_0753_DSB_M9_ERNG_FL_NG_Htm1p_Pdi1P complex ER demanosylation (PAS_chr2-1_0753_ERAD4A_sec_Mnl1p_Pdi1p_complex)
   2 H2O + PAS_chr2-1_0753_DSB_M9_misf_G2 => 2 D-Mannose + PAS_chr2-1_0753_DSB_M9_misf_G3  (endoplasmic reticulum)

4022. PAS chr2-1 0753 DSB M9 GPImisfoldII (PAS_chr2-1_0753_ERAD5B)
   PAS_chr2-1_0753_DSB_M9_misf_G3 => PAS_chr2-1_0753_DSB_M9_misf_G4  (endoplasmic reticulum)

4023. PAS chr2-1 0753 DSB M9 sec Ubc6p Ubc7p Hrd1p Hrd3p Der1p complex (PAS_chr2-1_0753_ERADM_sec_Ubc6p_Ubc7p_Hrd1p_Hrd3p_Der1p_complex)
   PAS_chr2-1_0753_DSB_M9_misf_G4 => PAS_chr2-1_0753_DSB_M9_misf_G5  (endoplasmic reticulum)

4024. PAS chr2-1 0753 DSB M9 ERADM2 sec Ubc6p Ubc7p Doa10p complex (PAS_chr2-1_0753_ERADM2_sec_Ubc6p_Ubc7p_Doa10p_complex)
   PAS_chr2-1_0753_DSB_M9_misf_G4 => PAS_chr2-1_0753_DSB_M9_misf_G5  (endoplasmic reticulum)

4025. PAS chr2-1 0753 DSB M9 cycle accumulation sec pdi1p ero1p complex (PAS_chr2-1_0753_cycle_accumulation_sec_pdi1p_ero1p_complex)
   10 Oxygen + 20 Reduced glutathione + PAS_chr2-1_0753_DSB_M9_misf => 10 H2O2 + 10 Oxidized glutathione + PAS_chr2-1_0753_DSB_M9_misf2  (endoplasmic reticulum)

4026. PAS chr2-1 0753 DSB M9 cycle accumulation sec acc kar2p complex (PAS_chr2-1_0753_cycle_accumulation_sec_acc_Kar2p_complex)
   130 ATP + 130 H2O + PAS_chr2-1_0753_DSB_M9_misf2 => 130 ADP + 130 Phosphate + 130 H+ + PAS_chr2-1_0753_DSB_M9_misfolding_acc  (endoplasmic reticulum)

4027. PAS_chr2-1_0794_DSB_PDI_II_PDI1_ERV2_Ero1p_complex Formation of folding complex with Kar2ATP and disulfide bond formation (PAS_chr2-1_0794_DSB_PDI_II_sec_PDI1_ERV2_Ero1p_complex)
   PDI-ox + PAS_chr2-1_0794_Kar2ATPcplx => PDI + PAS_chr2-1_0794_DSB  (endoplasmic reticulum)

4028. PAS chr2-1 0794 DSB ERAD misfold sec Kar2p complex (PAS_chr2-1_0794_misfold_ERAD_sec_Kar2p_complex)
   8 ATP + 8 H2O + PAS_chr2-1_0794_DSB => 8 ADP + 8 Phosphate + 8 H+ + PAS_chr2-1_0794_DSB_misf  (endoplasmic reticulum)

4029. PAS chr2-1 0794 DSB ERAD2A sec Pdi1p complex (PAS_chr2-1_0794_ERAD2A_sec_Pdi1p_complex)
   2 Reduced glutathione + PAS_chr2-1_0794_DSB_misf => 2 H+ + Oxidized glutathione + PAS_chr2-1_0794_DSB_misf_G1  (endoplasmic reticulum)

4030. PAS_chr2-1_0794_DSB_ER no real function3 (PAS_chr2-1_0794_ERAD3B)
   PAS_chr2-1_0794_DSB_misf_G1 => PAS_chr2-1_0794_DSB_misf_G2  (endoplasmic reticulum)

4031. PAS_chr2-1_0794_DSB_ER no real function4 (PAS_chr2-1_0794_ERAD4B)
   PAS_chr2-1_0794_DSB_misf_G2 => PAS_chr2-1_0794_DSB_misf_G3  (endoplasmic reticulum)

4032. PAS chr2-1 0794 DSB GPImisfoldII (PAS_chr2-1_0794_ERAD5B)
   PAS_chr2-1_0794_DSB_misf_G3 => PAS_chr2-1_0794_DSB_misf_G4  (endoplasmic reticulum)

4033. PAS_chr2-1_0794_DSB_Survaliancecplx formation of misfoled protein_Yos9p_Hrd3p_Hrd1p_Usa1p_Der1p (PAS_chr2-1_0794_ERADL_sec_Ubc6p_Ubc7p_Yos9p_Hrd1p_Hrd3p_Der1p_Usa1p_complex)
   PAS_chr2-1_0794_DSB_misf_G4 => PAS_chr2-1_0794_DSB_misf_G5  (endoplasmic reticulum)

4034. PAS chr2-1 0794 DSB cycle accumulation sec pdi1p ero1p complex (PAS_chr2-1_0794_cycle_accumulation_sec_pdi1p_ero1p_complex)
   10 Oxygen + 20 Reduced glutathione + PAS_chr2-1_0794_DSB_misf => 10 H2O2 + 10 Oxidized glutathione + PAS_chr2-1_0794_DSB_misf2  (endoplasmic reticulum)

4035. PAS chr2-1 0794 DSB cycle accumulation sec acc kar2p complex (PAS_chr2-1_0794_cycle_accumulation_sec_acc_Kar2p_complex)
   80 ATP + 80 H2O + PAS_chr2-1_0794_DSB_misf2 => 80 ADP + 80 Phosphate + 80 H+ + PAS_chr2-1_0794_DSB_misfolding_acc  (endoplasmic reticulum)

4036. PAS_chr2-1_0794_DSB_s_COPII_normal_ERGL1A_sec_Sec12p_Sar1p_Sec23p_Sec24p_Erv29p_Bet1p_Bos1p_complex Pre budding complex forming for soluble proteins (PAS_chr2-1_0794_COPII_normal_ERGL1A_sec_Sec12p_Sar1p_Sec23p_Sec24p_Erv29p_Bet1p_Bos1p_complex)
   H2O + GTP + PAS_chr2-1_0794_DSB => Phosphate + H+ + GDP + PAS_chr2-1_0794_DSB_COP_coated  (endoplasmic reticulum)

4037. PAS_chr2-1_0794_DSB_s_COPII_normal_ERGL1A_sec_Sec12p_Sar1p_Shl23p_Lst1p_Erv29p_Bet1p_Bos1p_complex Pre budding complex forming for soluble proteins (PAS_chr2-1_0794_COPII_normal_ERGL1A_sec_Sec12p_Sar1p_Shl23p_Lst1p_Erv29p_Bet1p_Bos1p_complex)
   H2O + GTP + PAS_chr2-1_0794_DSB => Phosphate + H+ + GDP + PAS_chr2-1_0794_DSB_COP_coated  (endoplasmic reticulum)

4038. PAS_chr2-1_0850_DSB_PDI_II_PDI1_ERV2_Ero1p_complex Formation of folding complex with Kar2ATP and disulfide bond formation (PAS_chr2-1_0850_DSB_PDI_II_sec_PDI1_ERV2_Ero1p_complex)
   PDI-ox + PAS_chr2-1_0850_Kar2ATPcplx => PDI + PAS_chr2-1_0850_DSB  (endoplasmic reticulum)

4039. PAS chr2-1 0850 DSB ERAD misfold sec Kar2p complex (PAS_chr2-1_0850_misfold_ERAD_sec_Kar2p_complex)
   5 ATP + 5 H2O + PAS_chr2-1_0850_DSB => 5 ADP + 5 Phosphate + 5 H+ + PAS_chr2-1_0850_DSB_misf  (endoplasmic reticulum)

4040. PAS chr2-1 0850 DSB ERAD2A sec Pdi1p complex (PAS_chr2-1_0850_ERAD2A_sec_Pdi1p_complex)
   2 Reduced glutathione + PAS_chr2-1_0850_DSB_misf => 2 H+ + Oxidized glutathione + PAS_chr2-1_0850_DSB_misf_G1  (endoplasmic reticulum)

4041. PAS_chr2-1_0850_DSB_ER no real function3 (PAS_chr2-1_0850_ERAD3B)
   PAS_chr2-1_0850_DSB_misf_G1 => PAS_chr2-1_0850_DSB_misf_G2  (endoplasmic reticulum)

4042. PAS_chr2-1_0850_DSB_ER no real function4 (PAS_chr2-1_0850_ERAD4B)
   PAS_chr2-1_0850_DSB_misf_G2 => PAS_chr2-1_0850_DSB_misf_G3  (endoplasmic reticulum)

4043. PAS chr2-1 0850 DSB GPImisfoldII (PAS_chr2-1_0850_ERAD5B)
   PAS_chr2-1_0850_DSB_misf_G3 => PAS_chr2-1_0850_DSB_misf_G4  (endoplasmic reticulum)

4044. PAS_chr2-1_0850_DSB_Survaliancecplx formation of misfoled protein_Yos9p_Hrd3p_Hrd1p_Usa1p_Der1p (PAS_chr2-1_0850_ERADL_sec_Ubc6p_Ubc7p_Yos9p_Hrd1p_Hrd3p_Der1p_Usa1p_complex)
   PAS_chr2-1_0850_DSB_misf_G4 => PAS_chr2-1_0850_DSB_misf_G5  (endoplasmic reticulum)

4045. PAS chr2-1 0850 DSB cycle accumulation sec pdi1p ero1p complex (PAS_chr2-1_0850_cycle_accumulation_sec_pdi1p_ero1p_complex)
   10 Oxygen + 20 Reduced glutathione + PAS_chr2-1_0850_DSB_misf => 10 H2O2 + 10 Oxidized glutathione + PAS_chr2-1_0850_DSB_misf2  (endoplasmic reticulum)

4046. PAS chr2-1 0850 DSB cycle accumulation sec acc kar2p complex (PAS_chr2-1_0850_cycle_accumulation_sec_acc_Kar2p_complex)
   50 ATP + 50 H2O + PAS_chr2-1_0850_DSB_misf2 => 50 ADP + 50 Phosphate + 50 H+ + PAS_chr2-1_0850_DSB_misfolding_acc  (endoplasmic reticulum)

4047. PAS_chr2-1_0850_DSB_s_COPII_normal_ERGL1A_sec_Sec12p_Sar1p_Sec23p_Sec24p_Erv29p_Bet1p_Bos1p_complex Pre budding complex forming for soluble proteins (PAS_chr2-1_0850_COPII_normal_ERGL1A_sec_Sec12p_Sar1p_Sec23p_Sec24p_Erv29p_Bet1p_Bos1p_complex)
   H2O + GTP + PAS_chr2-1_0850_DSB => Phosphate + H+ + GDP + PAS_chr2-1_0850_DSB_COP_coated  (endoplasmic reticulum)

4048. PAS_chr2-1_0850_DSB_s_COPII_normal_ERGL1A_sec_Sec12p_Sar1p_Shl23p_Lst1p_Erv29p_Bet1p_Bos1p_complex Pre budding complex forming for soluble proteins (PAS_chr2-1_0850_COPII_normal_ERGL1A_sec_Sec12p_Sar1p_Shl23p_Lst1p_Erv29p_Bet1p_Bos1p_complex)
   H2O + GTP + PAS_chr2-1_0850_DSB => Phosphate + H+ + GDP + PAS_chr2-1_0850_DSB_COP_coated  (endoplasmic reticulum)

4049. PAS_chr2-2_0048_DSB_PDI_II_PDI1_ERV2_Ero1p_complex Formation of folding complex with Kar2ATP and disulfide bond formation (PAS_chr2-2_0048_DSB_PDI_II_sec_PDI1_ERV2_Ero1p_complex)
   PDI-ox + PAS_chr2-2_0048_Kar2ATPcplx => PDI + PAS_chr2-2_0048_DSB  (endoplasmic reticulum)

4050. PAS_chr2-2_0048_DSB_OG_EROG_Pmt2p_Pmt5p_Pmt1p_Pmt6p_Pmt4p_complex ER O-glycosylation (PAS_chr2-2_0048_OG_EROG_sec_Pmt2p_Pmt5p_Pmt1p_Pmt6p_Pmt4p_complex)
   Dolichyl phosphate D-mannose + PAS_chr2-2_0048_DSB => Dolichyl phosphate + PAS_chr2-2_0048_DSB_OG_M1  (endoplasmic reticulum)

4051. PAS chr2-2 0048 DSB OG M1 ERAD misfold sec Kar2p complex (PAS_chr2-2_0048_misfold_ERAD_sec_Kar2p_complex)
   12 ATP + 12 H2O + PAS_chr2-2_0048_DSB_OG_M1 => 12 ADP + 12 Phosphate + 12 H+ + PAS_chr2-2_0048_DSB_OG_M1_misf  (endoplasmic reticulum)

4052. PAS chr2-2 0048 DSB OG M1 ERAD2A sec Pdi1p complex (PAS_chr2-2_0048_ERAD2A_sec_Pdi1p_complex)
   2 Reduced glutathione + PAS_chr2-2_0048_DSB_OG_M1_misf => 2 H+ + Oxidized glutathione + PAS_chr2-2_0048_DSB_OG_M1_misf_G1  (endoplasmic reticulum)

4053. PAS_chr2-2_0048_DSB_OG_M1_ER no real function3 (PAS_chr2-2_0048_ERAD3B)
   PAS_chr2-2_0048_DSB_OG_M1_misf_G1 => PAS_chr2-2_0048_DSB_OG_M1_misf_G2  (endoplasmic reticulum)

4054. PAS_chr2-2_0048_DSB_OG_M1_ER no real function4 (PAS_chr2-2_0048_ERAD4B)
   PAS_chr2-2_0048_DSB_OG_M1_misf_G2 => PAS_chr2-2_0048_DSB_OG_M1_misf_G3  (endoplasmic reticulum)

4055. PAS chr2-2 0048 DSB OG M1 GPImisfoldII (PAS_chr2-2_0048_ERAD5B)
   PAS_chr2-2_0048_DSB_OG_M1_misf_G3 => PAS_chr2-2_0048_DSB_OG_M1_misf_G4  (endoplasmic reticulum)

4056. PAS_chr2-2_0048_DSB_OG_M1_Survaliancecplx formation of misfoled protein_Yos9p_Hrd3p_Hrd1p_Usa1p_Der1p (PAS_chr2-2_0048_ERADL_sec_Ubc6p_Ubc7p_Yos9p_Hrd1p_Hrd3p_Der1p_Usa1p_complex)
   PAS_chr2-2_0048_DSB_OG_M1_misf_G4 => PAS_chr2-2_0048_DSB_OG_M1_misf_G5  (endoplasmic reticulum)

4057. PAS chr2-2 0048 DSB OG M1 cycle accumulation sec pdi1p ero1p complex (PAS_chr2-2_0048_cycle_accumulation_sec_pdi1p_ero1p_complex)
   10 Oxygen + 20 Reduced glutathione + PAS_chr2-2_0048_DSB_OG_M1_misf => 10 H2O2 + 10 Oxidized glutathione + PAS_chr2-2_0048_DSB_OG_M1_misf2  (endoplasmic reticulum)

4058. PAS chr2-2 0048 DSB OG M1 cycle accumulation sec acc kar2p complex (PAS_chr2-2_0048_cycle_accumulation_sec_acc_Kar2p_complex)
   120 ATP + 120 H2O + PAS_chr2-2_0048_DSB_OG_M1_misf2 => 120 ADP + 120 Phosphate + 120 H+ + PAS_chr2-2_0048_DSB_OG_M1_misfolding_acc  (endoplasmic reticulum)

4059. PAS_chr2-2_0048_DSB_OG_M1_s_COPII_normal_ERGL1A_sec_Sec12p_Sar1p_Sec23p_Sec24p_Erv29p_Bet1p_Bos1p_complex Pre budding complex forming for soluble proteins (PAS_chr2-2_0048_COPII_normal_ERGL1A_sec_Sec12p_Sar1p_Sec23p_Sec24p_Erv29p_Bet1p_Bos1p_complex)
   H2O + GTP + PAS_chr2-2_0048_DSB_OG_M1 => Phosphate + H+ + GDP + PAS_chr2-2_0048_DSB_OG_M1_COP_coated  (endoplasmic reticulum)

4060. PAS_chr2-2_0048_DSB_OG_M1_s_COPII_normal_ERGL1A_sec_Sec12p_Sar1p_Shl23p_Lst1p_Erv29p_Bet1p_Bos1p_complex Pre budding complex forming for soluble proteins (PAS_chr2-2_0048_COPII_normal_ERGL1A_sec_Sec12p_Sar1p_Shl23p_Lst1p_Erv29p_Bet1p_Bos1p_complex)
   H2O + GTP + PAS_chr2-2_0048_DSB_OG_M1 => Phosphate + H+ + GDP + PAS_chr2-2_0048_DSB_OG_M1_COP_coated  (endoplasmic reticulum)

4061. PAS_chr3_0428_DSB_PDI_II_PDI1_ERV2_Ero1p_complex Formation of folding complex with Kar2ATP and disulfide bond formation (PAS_chr3_0428_DSB_PDI_II_sec_PDI1_ERV2_Ero1p_complex)
   2 PDI-ox + PAS_chr3_0428_Kar2ATPcplx => 2 PDI + PAS_chr3_0428_DSB  (endoplasmic reticulum)

4062. PAS chr3 0428 DSB ERAD misfold sec Kar2p complex (PAS_chr3_0428_misfold_ERAD_sec_Kar2p_complex)
   2 ATP + 2 H2O + PAS_chr3_0428_DSB => 2 ADP + 2 Phosphate + 2 H+ + PAS_chr3_0428_DSB_misf  (endoplasmic reticulum)

4063. PAS chr3 0428 DSB ERAD2A sec Pdi1p complex (PAS_chr3_0428_ERAD2A_sec_Pdi1p_complex)
   4 Reduced glutathione + PAS_chr3_0428_DSB_misf => 4 H+ + 2 Oxidized glutathione + PAS_chr3_0428_DSB_misf_G1  (endoplasmic reticulum)

4064. PAS_chr3_0428_DSB_ER no real function3 (PAS_chr3_0428_ERAD3B)
   PAS_chr3_0428_DSB_misf_G1 => PAS_chr3_0428_DSB_misf_G2  (endoplasmic reticulum)

4065. PAS_chr3_0428_DSB_ER no real function4 (PAS_chr3_0428_ERAD4B)
   PAS_chr3_0428_DSB_misf_G2 => PAS_chr3_0428_DSB_misf_G3  (endoplasmic reticulum)

4066. PAS chr3 0428 DSB GPImisfoldII (PAS_chr3_0428_ERAD5B)
   PAS_chr3_0428_DSB_misf_G3 => PAS_chr3_0428_DSB_misf_G4  (endoplasmic reticulum)

4067. PAS_chr3_0428_DSB_Survaliancecplx formation of misfoled protein_Yos9p_Hrd3p_Hrd1p_Usa1p_Der1p (PAS_chr3_0428_ERADL_sec_Ubc6p_Ubc7p_Yos9p_Hrd1p_Hrd3p_Der1p_Usa1p_complex)
   PAS_chr3_0428_DSB_misf_G4 => PAS_chr3_0428_DSB_misf_G5  (endoplasmic reticulum)

4068. PAS chr3 0428 DSB cycle accumulation sec pdi1p ero1p complex (PAS_chr3_0428_cycle_accumulation_sec_pdi1p_ero1p_complex)
   20 Oxygen + 40 Reduced glutathione + PAS_chr3_0428_DSB_misf => 20 H2O2 + 20 Oxidized glutathione + PAS_chr3_0428_DSB_misf2  (endoplasmic reticulum)

4069. PAS chr3 0428 DSB cycle accumulation sec acc kar2p complex (PAS_chr3_0428_cycle_accumulation_sec_acc_Kar2p_complex)
   20 ATP + 20 H2O + PAS_chr3_0428_DSB_misf2 => 20 ADP + 20 Phosphate + 20 H+ + PAS_chr3_0428_DSB_misfolding_acc  (endoplasmic reticulum)

4070. PAS_chr3_0428_DSB_s_COPII_normal_ERGL1A_sec_Sec12p_Sar1p_Sec23p_Sec24p_Erv29p_Bet1p_Bos1p_complex Pre budding complex forming for soluble proteins (PAS_chr3_0428_COPII_normal_ERGL1A_sec_Sec12p_Sar1p_Sec23p_Sec24p_Erv29p_Bet1p_Bos1p_complex)
   H2O + GTP + PAS_chr3_0428_DSB => Phosphate + H+ + GDP + PAS_chr3_0428_DSB_COP_coated  (endoplasmic reticulum)

4071. PAS_chr3_0428_DSB_s_COPII_normal_ERGL1A_sec_Sec12p_Sar1p_Shl23p_Lst1p_Erv29p_Bet1p_Bos1p_complex Pre budding complex forming for soluble proteins (PAS_chr3_0428_COPII_normal_ERGL1A_sec_Sec12p_Sar1p_Shl23p_Lst1p_Erv29p_Bet1p_Bos1p_complex)
   H2O + GTP + PAS_chr3_0428_DSB => Phosphate + H+ + GDP + PAS_chr3_0428_DSB_COP_coated  (endoplasmic reticulum)

4072. PAS_chr3_0745_DSB_PDI_II_PDI1_ERV2_Ero1p_complex Formation of folding complex with Kar2ATP and disulfide bond formation (PAS_chr3_0745_DSB_PDI_II_sec_PDI1_ERV2_Ero1p_complex)
   2 PDI-ox + PAS_chr3_0745_Kar2ATPcplx => 2 PDI + PAS_chr3_0745_DSB  (endoplasmic reticulum)

4073. PAS chr3 0745 DSB ERAD misfold sec Kar2p complex (PAS_chr3_0745_misfold_ERAD_sec_Kar2p_complex)
   2 ATP + 2 H2O + PAS_chr3_0745_DSB => 2 ADP + 2 Phosphate + 2 H+ + PAS_chr3_0745_DSB_misf  (endoplasmic reticulum)

4074. PAS chr3 0745 DSB ERAD2A sec Pdi1p complex (PAS_chr3_0745_ERAD2A_sec_Pdi1p_complex)
   4 Reduced glutathione + PAS_chr3_0745_DSB_misf => 4 H+ + 2 Oxidized glutathione + PAS_chr3_0745_DSB_misf_G1  (endoplasmic reticulum)

4075. PAS_chr3_0745_DSB_ER no real function3 (PAS_chr3_0745_ERAD3B)
   PAS_chr3_0745_DSB_misf_G1 => PAS_chr3_0745_DSB_misf_G2  (endoplasmic reticulum)

4076. PAS_chr3_0745_DSB_ER no real function4 (PAS_chr3_0745_ERAD4B)
   PAS_chr3_0745_DSB_misf_G2 => PAS_chr3_0745_DSB_misf_G3  (endoplasmic reticulum)

4077. PAS chr3 0745 DSB GPImisfoldII (PAS_chr3_0745_ERAD5B)
   PAS_chr3_0745_DSB_misf_G3 => PAS_chr3_0745_DSB_misf_G4  (endoplasmic reticulum)

4078. PAS_chr3_0745_DSB_Survaliancecplx formation of misfoled protein_Yos9p_Hrd3p_Hrd1p_Usa1p_Der1p (PAS_chr3_0745_ERADL_sec_Ubc6p_Ubc7p_Yos9p_Hrd1p_Hrd3p_Der1p_Usa1p_complex)
   PAS_chr3_0745_DSB_misf_G4 => PAS_chr3_0745_DSB_misf_G5  (endoplasmic reticulum)

4079. PAS chr3 0745 DSB cycle accumulation sec pdi1p ero1p complex (PAS_chr3_0745_cycle_accumulation_sec_pdi1p_ero1p_complex)
   20 Oxygen + 40 Reduced glutathione + PAS_chr3_0745_DSB_misf => 20 H2O2 + 20 Oxidized glutathione + PAS_chr3_0745_DSB_misf2  (endoplasmic reticulum)

4080. PAS chr3 0745 DSB cycle accumulation sec acc kar2p complex (PAS_chr3_0745_cycle_accumulation_sec_acc_Kar2p_complex)
   20 ATP + 20 H2O + PAS_chr3_0745_DSB_misf2 => 20 ADP + 20 Phosphate + 20 H+ + PAS_chr3_0745_DSB_misfolding_acc  (endoplasmic reticulum)

4081. PAS_chr3_0745_DSB_s_COPII_normal_ERGL1A_sec_Sec12p_Sar1p_Sec23p_Sec24p_Erv29p_Bet1p_Bos1p_complex Pre budding complex forming for soluble proteins (PAS_chr3_0745_COPII_normal_ERGL1A_sec_Sec12p_Sar1p_Sec23p_Sec24p_Erv29p_Bet1p_Bos1p_complex)
   H2O + GTP + PAS_chr3_0745_DSB => Phosphate + H+ + GDP + PAS_chr3_0745_DSB_COP_coated  (endoplasmic reticulum)

4082. PAS_chr3_0745_DSB_s_COPII_normal_ERGL1A_sec_Sec12p_Sar1p_Shl23p_Lst1p_Erv29p_Bet1p_Bos1p_complex Pre budding complex forming for soluble proteins (PAS_chr3_0745_COPII_normal_ERGL1A_sec_Sec12p_Sar1p_Shl23p_Lst1p_Erv29p_Bet1p_Bos1p_complex)
   H2O + GTP + PAS_chr3_0745_DSB => Phosphate + H+ + GDP + PAS_chr3_0745_DSB_COP_coated  (endoplasmic reticulum)

4083. PAS_chr3_1011_DSB_PDI_II_PDI1_ERV2_Ero1p_complex Formation of folding complex with Kar2ATP and disulfide bond formation (PAS_chr3_1011_DSB_PDI_II_sec_PDI1_ERV2_Ero1p_complex)
   PDI-ox + PAS_chr3_1011_Kar2ATPcplx => PDI + PAS_chr3_1011_DSB  (endoplasmic reticulum)

4084. PAS chr3 1011 DSB ERAD misfold sec Kar2p complex (PAS_chr3_1011_misfold_ERAD_sec_Kar2p_complex)
   12 ATP + 12 H2O + PAS_chr3_1011_DSB => 12 ADP + 12 Phosphate + 12 H+ + PAS_chr3_1011_DSB_misf  (endoplasmic reticulum)

4085. PAS chr3 1011 DSB ERAD2A sec Pdi1p complex (PAS_chr3_1011_ERAD2A_sec_Pdi1p_complex)
   2 Reduced glutathione + PAS_chr3_1011_DSB_misf => 2 H+ + Oxidized glutathione + PAS_chr3_1011_DSB_misf_G1  (endoplasmic reticulum)

4086. PAS_chr3_1011_DSB_ER no real function3 (PAS_chr3_1011_ERAD3B)
   PAS_chr3_1011_DSB_misf_G1 => PAS_chr3_1011_DSB_misf_G2  (endoplasmic reticulum)

4087. PAS_chr3_1011_DSB_ER no real function4 (PAS_chr3_1011_ERAD4B)
   PAS_chr3_1011_DSB_misf_G2 => PAS_chr3_1011_DSB_misf_G3  (endoplasmic reticulum)

4088. PAS chr3 1011 DSB GPImisfoldII (PAS_chr3_1011_ERAD5B)
   PAS_chr3_1011_DSB_misf_G3 => PAS_chr3_1011_DSB_misf_G4  (endoplasmic reticulum)

4089. PAS_chr3_1011_DSB_Survaliancecplx formation of misfoled protein_Yos9p_Hrd3p_Hrd1p_Usa1p_Der1p (PAS_chr3_1011_ERADL_sec_Ubc6p_Ubc7p_Yos9p_Hrd1p_Hrd3p_Der1p_Usa1p_complex)
   PAS_chr3_1011_DSB_misf_G4 => PAS_chr3_1011_DSB_misf_G5  (endoplasmic reticulum)

4090. PAS chr3 1011 DSB cycle accumulation sec pdi1p ero1p complex (PAS_chr3_1011_cycle_accumulation_sec_pdi1p_ero1p_complex)
   10 Oxygen + 20 Reduced glutathione + PAS_chr3_1011_DSB_misf => 10 H2O2 + 10 Oxidized glutathione + PAS_chr3_1011_DSB_misf2  (endoplasmic reticulum)

4091. PAS chr3 1011 DSB cycle accumulation sec acc kar2p complex (PAS_chr3_1011_cycle_accumulation_sec_acc_Kar2p_complex)
   120 ATP + 120 H2O + PAS_chr3_1011_DSB_misf2 => 120 ADP + 120 Phosphate + 120 H+ + PAS_chr3_1011_DSB_misfolding_acc  (endoplasmic reticulum)

4092. PAS_chr3_1011_DSB_s_COPII_normal_ERGL1A_sec_Sec12p_Sar1p_Sec23p_Sec24p_Erv29p_Bet1p_Bos1p_complex Pre budding complex forming for soluble proteins (PAS_chr3_1011_COPII_normal_ERGL1A_sec_Sec12p_Sar1p_Sec23p_Sec24p_Erv29p_Bet1p_Bos1p_complex)
   H2O + GTP + PAS_chr3_1011_DSB => Phosphate + H+ + GDP + PAS_chr3_1011_DSB_COP_coated  (endoplasmic reticulum)

4093. PAS_chr3_1011_DSB_s_COPII_normal_ERGL1A_sec_Sec12p_Sar1p_Shl23p_Lst1p_Erv29p_Bet1p_Bos1p_complex Pre budding complex forming for soluble proteins (PAS_chr3_1011_COPII_normal_ERGL1A_sec_Sec12p_Sar1p_Shl23p_Lst1p_Erv29p_Bet1p_Bos1p_complex)
   H2O + GTP + PAS_chr3_1011_DSB => Phosphate + H+ + GDP + PAS_chr3_1011_DSB_COP_coated  (endoplasmic reticulum)

4094. PAS_chr4_0284_DSB_PDI_II_PDI1_ERV2_Ero1p_complex Formation of folding complex with Kar2ATP and disulfide bond formation (PAS_chr4_0284_DSB_PDI_II_sec_PDI1_ERV2_Ero1p_complex)
   PDI-ox + PAS_chr4_0284_Kar2ATPcplx => PDI + PAS_chr4_0284_DSB  (endoplasmic reticulum)

4095. PAS chr4 0284 DSB ERAD misfold sec Kar2p complex (PAS_chr4_0284_misfold_ERAD_sec_Kar2p_complex)
   3 ATP + 3 H2O + PAS_chr4_0284_DSB => 3 ADP + 3 Phosphate + 3 H+ + PAS_chr4_0284_DSB_misf  (endoplasmic reticulum)

4096. PAS chr4 0284 DSB ERAD2A sec Pdi1p complex (PAS_chr4_0284_ERAD2A_sec_Pdi1p_complex)
   2 Reduced glutathione + PAS_chr4_0284_DSB_misf => 2 H+ + Oxidized glutathione + PAS_chr4_0284_DSB_misf_G1  (endoplasmic reticulum)

4097. PAS_chr4_0284_DSB_ER no real function3 (PAS_chr4_0284_ERAD3B)
   PAS_chr4_0284_DSB_misf_G1 => PAS_chr4_0284_DSB_misf_G2  (endoplasmic reticulum)

4098. PAS_chr4_0284_DSB_ER no real function4 (PAS_chr4_0284_ERAD4B)
   PAS_chr4_0284_DSB_misf_G2 => PAS_chr4_0284_DSB_misf_G3  (endoplasmic reticulum)

4099. PAS chr4 0284 DSB GPImisfoldII (PAS_chr4_0284_ERAD5B)
   PAS_chr4_0284_DSB_misf_G3 => PAS_chr4_0284_DSB_misf_G4  (endoplasmic reticulum)

4100. PAS_chr4_0284_DSB_Survaliancecplx formation of misfoled protein_Yos9p_Hrd3p_Hrd1p_Usa1p_Der1p (PAS_chr4_0284_ERADL_sec_Ubc6p_Ubc7p_Yos9p_Hrd1p_Hrd3p_Der1p_Usa1p_complex)
   PAS_chr4_0284_DSB_misf_G4 => PAS_chr4_0284_DSB_misf_G5  (endoplasmic reticulum)

4101. PAS chr4 0284 DSB cycle accumulation sec pdi1p ero1p complex (PAS_chr4_0284_cycle_accumulation_sec_pdi1p_ero1p_complex)
   10 Oxygen + 20 Reduced glutathione + PAS_chr4_0284_DSB_misf => 10 H2O2 + 10 Oxidized glutathione + PAS_chr4_0284_DSB_misf2  (endoplasmic reticulum)

4102. PAS chr4 0284 DSB cycle accumulation sec acc kar2p complex (PAS_chr4_0284_cycle_accumulation_sec_acc_Kar2p_complex)
   30 ATP + 30 H2O + PAS_chr4_0284_DSB_misf2 => 30 ADP + 30 Phosphate + 30 H+ + PAS_chr4_0284_DSB_misfolding_acc  (endoplasmic reticulum)

4103. PAS_chr4_0284_DSB_s_COPII_normal_ERGL1A_sec_Sec12p_Sar1p_Sec23p_Sec24p_Erv29p_Bet1p_Bos1p_complex Pre budding complex forming for soluble proteins (PAS_chr4_0284_COPII_normal_ERGL1A_sec_Sec12p_Sar1p_Sec23p_Sec24p_Erv29p_Bet1p_Bos1p_complex)
   H2O + GTP + PAS_chr4_0284_DSB => Phosphate + H+ + GDP + PAS_chr4_0284_DSB_COP_coated  (endoplasmic reticulum)

4104. PAS_chr4_0284_DSB_s_COPII_normal_ERGL1A_sec_Sec12p_Sar1p_Shl23p_Lst1p_Erv29p_Bet1p_Bos1p_complex Pre budding complex forming for soluble proteins (PAS_chr4_0284_COPII_normal_ERGL1A_sec_Sec12p_Sar1p_Shl23p_Lst1p_Erv29p_Bet1p_Bos1p_complex)
   H2O + GTP + PAS_chr4_0284_DSB => Phosphate + H+ + GDP + PAS_chr4_0284_DSB_COP_coated  (endoplasmic reticulum)

4105. PAS_chr4_0355_DSB_PDI_II_PDI1_ERV2_Ero1p_complex Formation of folding complex with Kar2ATP and disulfide bond formation (PAS_chr4_0355_DSB_PDI_II_sec_PDI1_ERV2_Ero1p_complex)
   4 PDI-ox + PAS_chr4_0355_Kar2ATPcplx => 4 PDI + PAS_chr4_0355_DSB  (endoplasmic reticulum)

4106. PAS chr4 0355 DSB ERAD misfold sec Kar2p complex (PAS_chr4_0355_misfold_ERAD_sec_Kar2p_complex)
   5 ATP + 5 H2O + PAS_chr4_0355_DSB => 5 ADP + 5 Phosphate + 5 H+ + PAS_chr4_0355_DSB_misf  (endoplasmic reticulum)

4107. PAS chr4 0355 DSB ERAD2A sec Pdi1p complex (PAS_chr4_0355_ERAD2A_sec_Pdi1p_complex)
   8 Reduced glutathione + PAS_chr4_0355_DSB_misf => 8 H+ + 4 Oxidized glutathione + PAS_chr4_0355_DSB_misf_G1  (endoplasmic reticulum)

4108. PAS_chr4_0355_DSB_ER no real function3 (PAS_chr4_0355_ERAD3B)
   PAS_chr4_0355_DSB_misf_G1 => PAS_chr4_0355_DSB_misf_G2  (endoplasmic reticulum)

4109. PAS_chr4_0355_DSB_ER no real function4 (PAS_chr4_0355_ERAD4B)
   PAS_chr4_0355_DSB_misf_G2 => PAS_chr4_0355_DSB_misf_G3  (endoplasmic reticulum)

4110. PAS chr4 0355 DSB GPImisfoldII (PAS_chr4_0355_ERAD5B)
   PAS_chr4_0355_DSB_misf_G3 => PAS_chr4_0355_DSB_misf_G4  (endoplasmic reticulum)

4111. PAS_chr4_0355_DSB_Survaliancecplx formation of misfoled protein_Yos9p_Hrd3p_Hrd1p_Usa1p_Der1p (PAS_chr4_0355_ERADL_sec_Ubc6p_Ubc7p_Yos9p_Hrd1p_Hrd3p_Der1p_Usa1p_complex)
   PAS_chr4_0355_DSB_misf_G4 => PAS_chr4_0355_DSB_misf_G5  (endoplasmic reticulum)

4112. PAS chr4 0355 DSB cycle accumulation sec pdi1p ero1p complex (PAS_chr4_0355_cycle_accumulation_sec_pdi1p_ero1p_complex)
   40 Oxygen + 80 Reduced glutathione + PAS_chr4_0355_DSB_misf => 40 H2O2 + 40 Oxidized glutathione + PAS_chr4_0355_DSB_misf2  (endoplasmic reticulum)

4113. PAS chr4 0355 DSB cycle accumulation sec acc kar2p complex (PAS_chr4_0355_cycle_accumulation_sec_acc_Kar2p_complex)
   50 ATP + 50 H2O + PAS_chr4_0355_DSB_misf2 => 50 ADP + 50 Phosphate + 50 H+ + PAS_chr4_0355_DSB_misfolding_acc  (endoplasmic reticulum)

4114. PAS_chr4_0355_DSB_s_COPII_normal_ERGL1A_sec_Sec12p_Sar1p_Sec23p_Sec24p_Erv29p_Bet1p_Bos1p_complex Pre budding complex forming for soluble proteins (PAS_chr4_0355_COPII_normal_ERGL1A_sec_Sec12p_Sar1p_Sec23p_Sec24p_Erv29p_Bet1p_Bos1p_complex)
   H2O + GTP + PAS_chr4_0355_DSB => Phosphate + H+ + GDP + PAS_chr4_0355_DSB_COP_coated  (endoplasmic reticulum)

4115. PAS_chr4_0355_DSB_s_COPII_normal_ERGL1A_sec_Sec12p_Sar1p_Shl23p_Lst1p_Erv29p_Bet1p_Bos1p_complex Pre budding complex forming for soluble proteins (PAS_chr4_0355_COPII_normal_ERGL1A_sec_Sec12p_Sar1p_Shl23p_Lst1p_Erv29p_Bet1p_Bos1p_complex)
   H2O + GTP + PAS_chr4_0355_DSB => Phosphate + H+ + GDP + PAS_chr4_0355_DSB_COP_coated  (endoplasmic reticulum)

4116. PAS_chr4_0422_DSB_PDI_II_PDI1_ERV2_Ero1p_complex Formation of folding complex with Kar2ATP and disulfide bond formation (PAS_chr4_0422_DSB_PDI_II_sec_PDI1_ERV2_Ero1p_complex)
   2 PDI-ox + PAS_chr4_0422_Kar2ATPcplx => 2 PDI + PAS_chr4_0422_DSB  (endoplasmic reticulum)

4117. PAS_chr4_0422_DSB_ERNG_NG_OSTC_complex ER N-glycosylation (PAS_chr4_0422_ERNG_NG_sec_OSTC_complex)
   (Glc)3(GlcNAc)2(Man)9(PP-Dol)1 + PAS_chr4_0422_DSB => Dolichyl phosphate + PAS_chr4_0422_DSB_G3M9  (endoplasmic reticulum)

4118. PAS_chr4_0422_DSB_ERNG_FLI_NG_Cwh41p_complex ER Glycan trimming I (PAS_chr4_0422_ERNG_FLI_NG_sec_Cwh41p_complex)
   H2O + PAS_chr4_0422_DSB_G3M9 => D-Glucose + PAS_chr4_0422_DSB_G2M9  (endoplasmic reticulum)

4119. PAS_chr4_0422_DSB_ERNG_FLII_NG_Rot2p_complex ER Glycan trimming II (PAS_chr4_0422_ERNG_FLII_NG_sec_Rot2p_complex)
   H2O + PAS_chr4_0422_DSB_G2M9 => D-Glucose + PAS_chr4_0422_DSB_G1M9  (endoplasmic reticulum)

4120. PAS_chr4_0422_DSB_ERNG_FLIII_NG_Rot2p_complex ER Glycan trimming III (PAS_chr4_0422_ERNG_FLIII_NG_sec_Rot2p_complex)
   H2O + PAS_chr4_0422_DSB_G1M9 => D-Glucose + PAS_chr4_0422_DSB_M9  (endoplasmic reticulum)

4121. PAS_chr4_0422_DSB_ERNG_FLIV_NG_Mns1p_complex ER demanosylation I (PAS_chr4_0422_ERNG_FLIV_NG_sec_Mns1p_complex)
   H2O + PAS_chr4_0422_DSB_M9 => D-Mannose + PAS_chr4_0422_DSB_M8  (endoplasmic reticulum)

4122. PAS_chr4_0422_DSB_M8_s_COPII_normal_ERGL1A_sec_Sec12p_Sar1p_Sec23p_Sec24p_Erv29p_Bet1p_Bos1p_complex Pre budding complex forming for soluble proteins (PAS_chr4_0422_COPII_normal_ERGL1A_sec_Sec12p_Sar1p_Sec23p_Sec24p_Erv29p_Bet1p_Bos1p_complex)
   H2O + GTP + PAS_chr4_0422_DSB_M8 => Phosphate + H+ + GDP + PAS_chr4_0422_DSB_M8_COP_coated  (endoplasmic reticulum)

4123. PAS_chr4_0422_DSB_M8_s_COPII_normal_ERGL1A_sec_Sec12p_Sar1p_Shl23p_Lst1p_Erv29p_Bet1p_Bos1p_complex Pre budding complex forming for soluble proteins (PAS_chr4_0422_COPII_normal_ERGL1A_sec_Sec12p_Sar1p_Shl23p_Lst1p_Erv29p_Bet1p_Bos1p_complex)
   H2O + GTP + PAS_chr4_0422_DSB_M8 => Phosphate + H+ + GDP + PAS_chr4_0422_DSB_M8_COP_coated  (endoplasmic reticulum)

4124. PAS chr4 0422 DSB M9 ERAD misfold sec Kar2p complex (PAS_chr4_0422_misfold_ERAD_sec_Kar2p_complex)
   2 ATP + 2 H2O + PAS_chr4_0422_DSB_M9 => 2 ADP + 2 Phosphate + 2 H+ + PAS_chr4_0422_DSB_M9_misf  (endoplasmic reticulum)

4125. PAS chr4 0422 DSB M9 ERAD2A sec Pdi1p complex (PAS_chr4_0422_ERAD2A_sec_Pdi1p_complex)
   4 Reduced glutathione + PAS_chr4_0422_DSB_M9_misf => 4 H+ + 2 Oxidized glutathione + PAS_chr4_0422_DSB_M9_misf_G1  (endoplasmic reticulum)

4126. PAS_chr4_0422_DSB_M9_ER demanosylation_s_ERAD3A_sec_Mns1p_complex (PAS_chr4_0422_ERAD3A_sec_Mns1p_complex)
   H2O + PAS_chr4_0422_DSB_M9_misf_G1 => D-Mannose + PAS_chr4_0422_DSB_M9_misf_G2  (endoplasmic reticulum)

4127. PAS_chr4_0422_DSB_M9_ERNG_FL_NG_Htm1p_Pdi1P complex ER demanosylation (PAS_chr4_0422_ERAD4A_sec_Mnl1p_Pdi1p_complex)
   H2O + PAS_chr4_0422_DSB_M9_misf_G2 => D-Mannose + PAS_chr4_0422_DSB_M9_misf_G3  (endoplasmic reticulum)

4128. PAS chr4 0422 DSB M9 GPImisfoldII (PAS_chr4_0422_ERAD5B)
   PAS_chr4_0422_DSB_M9_misf_G3 => PAS_chr4_0422_DSB_M9_misf_G4  (endoplasmic reticulum)

4129. PAS_chr4_0422_DSB_M9_Survaliancecplx formation of misfoled protein_Yos9p_Hrd3p_Hrd1p_Usa1p_Der1p (PAS_chr4_0422_ERADL_sec_Ubc6p_Ubc7p_Yos9p_Hrd1p_Hrd3p_Der1p_Usa1p_complex)
   PAS_chr4_0422_DSB_M9_misf_G4 => PAS_chr4_0422_DSB_M9_misf_G5  (endoplasmic reticulum)

4130. PAS chr4 0422 DSB M9 cycle accumulation sec pdi1p ero1p complex (PAS_chr4_0422_cycle_accumulation_sec_pdi1p_ero1p_complex)
   20 Oxygen + 40 Reduced glutathione + PAS_chr4_0422_DSB_M9_misf => 20 H2O2 + 20 Oxidized glutathione + PAS_chr4_0422_DSB_M9_misf2  (endoplasmic reticulum)

4131. PAS chr4 0422 DSB M9 cycle accumulation sec acc kar2p complex (PAS_chr4_0422_cycle_accumulation_sec_acc_Kar2p_complex)
   20 ATP + 20 H2O + PAS_chr4_0422_DSB_M9_misf2 => 20 ADP + 20 Phosphate + 20 H+ + PAS_chr4_0422_DSB_M9_misfolding_acc  (endoplasmic reticulum)

4132. PAS_chr1-1_0011_DSB_PDI_II_PDI1_ERV2_Ero1p_complex Formation of folding complex with Kar2ATP and disulfide bond formation (PAS_chr1-1_0011_DSB_PDI_II_sec_PDI1_ERV2_Ero1p_complex)
   2 PDI-ox + PAS_chr1-1_0011_Kar2ATPcplx => 2 PDI + PAS_chr1-1_0011_DSB  (endoplasmic reticulum)

4133. PAS chr1-1 0011 DSB ERAD misfold sec Kar2p complex (PAS_chr1-1_0011_misfold_ERAD_sec_Kar2p_complex)
   13 ATP + 13 H2O + PAS_chr1-1_0011_DSB => 13 ADP + 13 Phosphate + 13 H+ + PAS_chr1-1_0011_DSB_misf  (endoplasmic reticulum)

4134. PAS chr1-1 0011 DSB ERAD2A sec Pdi1p complex (PAS_chr1-1_0011_ERAD2A_sec_Pdi1p_complex)
   4 Reduced glutathione + PAS_chr1-1_0011_DSB_misf => 4 H+ + 2 Oxidized glutathione + PAS_chr1-1_0011_DSB_misf_G1  (endoplasmic reticulum)

4135. PAS_chr1-1_0011_DSB_ER no real function3 (PAS_chr1-1_0011_ERAD3B)
   PAS_chr1-1_0011_DSB_misf_G1 => PAS_chr1-1_0011_DSB_misf_G2  (endoplasmic reticulum)

4136. PAS_chr1-1_0011_DSB_ER no real function4 (PAS_chr1-1_0011_ERAD4B)
   PAS_chr1-1_0011_DSB_misf_G2 => PAS_chr1-1_0011_DSB_misf_G3  (endoplasmic reticulum)

4137. PAS chr1-1 0011 DSB GPImisfoldII (PAS_chr1-1_0011_ERAD5B)
   PAS_chr1-1_0011_DSB_misf_G3 => PAS_chr1-1_0011_DSB_misf_G4  (endoplasmic reticulum)

4138. PAS_chr1-1_0011_DSB_Survaliancecplx formation of misfoled protein_Yos9p_Hrd3p_Hrd1p_Usa1p_Der1p (PAS_chr1-1_0011_ERADL_sec_Ubc6p_Ubc7p_Yos9p_Hrd1p_Hrd3p_Der1p_Usa1p_complex)
   PAS_chr1-1_0011_DSB_misf_G4 => PAS_chr1-1_0011_DSB_misf_G5  (endoplasmic reticulum)

4139. PAS chr1-1 0011 DSB cycle accumulation sec pdi1p ero1p complex (PAS_chr1-1_0011_cycle_accumulation_sec_pdi1p_ero1p_complex)
   20 Oxygen + 40 Reduced glutathione + PAS_chr1-1_0011_DSB_misf => 20 H2O2 + 20 Oxidized glutathione + PAS_chr1-1_0011_DSB_misf2  (endoplasmic reticulum)

4140. PAS chr1-1 0011 DSB cycle accumulation sec acc kar2p complex (PAS_chr1-1_0011_cycle_accumulation_sec_acc_Kar2p_complex)
   130 ATP + 130 H2O + PAS_chr1-1_0011_DSB_misf2 => 130 ADP + 130 Phosphate + 130 H+ + PAS_chr1-1_0011_DSB_misfolding_acc  (endoplasmic reticulum)

4141. PAS_chr1-1_0011_DSB_s_COPII_normal_ERGL1A_sec_Sec12p_Sar1p_Sec23p_Sec24p_Erv29p_Bet1p_Bos1p_complex Pre budding complex forming for soluble proteins (PAS_chr1-1_0011_COPII_normal_ERGL1A_sec_Sec12p_Sar1p_Sec23p_Sec24p_Erv29p_Bet1p_Bos1p_complex)
   H2O + GTP + PAS_chr1-1_0011_DSB => Phosphate + H+ + GDP + PAS_chr1-1_0011_DSB_COP_coated  (endoplasmic reticulum)

4142. PAS_chr1-1_0011_DSB_s_COPII_normal_ERGL1A_sec_Sec12p_Sar1p_Shl23p_Lst1p_Erv29p_Bet1p_Bos1p_complex Pre budding complex forming for soluble proteins (PAS_chr1-1_0011_COPII_normal_ERGL1A_sec_Sec12p_Sar1p_Shl23p_Lst1p_Erv29p_Bet1p_Bos1p_complex)
   H2O + GTP + PAS_chr1-1_0011_DSB => Phosphate + H+ + GDP + PAS_chr1-1_0011_DSB_COP_coated  (endoplasmic reticulum)

4143. PAS_chr3_0338_DSB_PDI_II_PDI1_ERV2_Ero1p_complex Formation of folding complex with Kar2ATP and disulfide bond formation (PAS_chr3_0338_DSB_PDI_II_sec_PDI1_ERV2_Ero1p_complex)
   2 PDI-ox + PAS_chr3_0338_Kar2ATPcplx => 2 PDI + PAS_chr3_0338_DSB  (endoplasmic reticulum)

4144. PAS_chr3_0338_DSB_ERNG_NG_OSTC_complex ER N-glycosylation (PAS_chr3_0338_ERNG_NG_sec_OSTC_complex)
   (Glc)3(GlcNAc)2(Man)9(PP-Dol)1 + PAS_chr3_0338_DSB => Dolichyl phosphate + PAS_chr3_0338_DSB_G3M9  (endoplasmic reticulum)

4145. PAS_chr3_0338_DSB_ERNG_FLI_NG_Cwh41p_complex ER Glycan trimming I (PAS_chr3_0338_ERNG_FLI_NG_sec_Cwh41p_complex)
   H2O + PAS_chr3_0338_DSB_G3M9 => D-Glucose + PAS_chr3_0338_DSB_G2M9  (endoplasmic reticulum)

4146. PAS_chr3_0338_DSB_ERNG_FLII_NG_Rot2p_complex ER Glycan trimming II (PAS_chr3_0338_ERNG_FLII_NG_sec_Rot2p_complex)
   H2O + PAS_chr3_0338_DSB_G2M9 => D-Glucose + PAS_chr3_0338_DSB_G1M9  (endoplasmic reticulum)

4147. PAS_chr3_0338_DSB_ERNG_FLIII_NG_Rot2p_complex ER Glycan trimming III (PAS_chr3_0338_ERNG_FLIII_NG_sec_Rot2p_complex)
   H2O + PAS_chr3_0338_DSB_G1M9 => D-Glucose + PAS_chr3_0338_DSB_M9  (endoplasmic reticulum)

4148. PAS_chr3_0338_DSB_ERNG_FLIV_NG_Mns1p_complex ER demanosylation I (PAS_chr3_0338_ERNG_FLIV_NG_sec_Mns1p_complex)
   H2O + PAS_chr3_0338_DSB_M9 => D-Mannose + PAS_chr3_0338_DSB_M8  (endoplasmic reticulum)

4149. PAS_chr3_0338_DSB_M8_COPII_TransM_ERGL1B_sec_Sec12p_Sar1p_Sec23p_Sec24p_Bet1p_Bos1p_complex Pre budding complex forming for soluble proteins (PAS_chr3_0338_COPII_TransM_ERGL1B_sec_Sec12p_Sar1p_Sec23p_Sec24p_Bet1p_Bos1p_complex)
   H2O + GTP + PAS_chr3_0338_DSB_M8 => Phosphate + H+ + GDP + PAS_chr3_0338_DSB_M8_COP_coated  (endoplasmic reticulum)

4150. PAS_chr3_0338_DSB_M8_COPII_TransM_ERGL1B_sec_Sec12p_Sar1p_Shl23p_Lst1p_Bet1p_Bos1p_complex Pre budding complex forming for soluble proteins (PAS_chr3_0338_COPII_TransM_ERGL1B_sec_Sec12p_Sar1p_Shl23p_Lst1p_Bet1p_Bos1p_complex)
   H2O + GTP + PAS_chr3_0338_DSB_M8 => Phosphate + H+ + GDP + PAS_chr3_0338_DSB_M8_COP_coated  (endoplasmic reticulum)

4151. PAS chr3 0338 DSB M9 ERAD misfold sec Kar2p complex (PAS_chr3_0338_misfold_ERAD_sec_Kar2p_complex)
   5 ATP + 5 H2O + PAS_chr3_0338_DSB_M9 => 5 ADP + 5 Phosphate + 5 H+ + PAS_chr3_0338_DSB_M9_misf  (endoplasmic reticulum)